AGORA2 Salmonella enterica subsp enterica serovar Schwarzengrund str SL480: Folate metabolism
Organism: Salmonella enterica subsp enterica serovar Schwarzengrund str SL480
27 reactions and 29 genes.

1. 4-amino-4-deoxychorismate synthase, EC 2.6.1.85
   chorismate + L-glutamine -> 4-amino-4-deoxychorismate + L-glutamate  (cytosol)
   Genes: SESB_RS02255 or SESB_RS13985 or SESB_RS14480

2. 4-aminobenzoate synthase, EC 4.1.3.38
   4-amino-4-deoxychorismate -> 4-Aminobenzoate + H+ + Pyruvate  (cytosol)
   Genes: SESB_RS19825 or WP_000280844.1

3. dihydropteroate synthase, EC 2.5.1.15
   2-Amino-4-hydroxy-6-hydroxymethyl-7,8-dihydropteridine + 4-Aminobenzoate -> Dihydropteroate + H2O  (cytosol)
   Genes: WP_000764709.1 or SESB_RS14955

4. dihydrofolate synthase, EC 6.3.2.12
   ATP + Dihydropteroate + L-glutamate -> ADP + 7,8-Dihydrofolate + H+ + phosphate  (cytosol)
   Genes: SESB_RS12280 and SESB_RS12280

5. dihydrofolate reductase, EC 1.5.1.3
   7,8-Dihydrofolate + NADP+ <-> Folate + NADPH  (cytosol)
   Genes: SESB_RS01325 or WP_000624379.1 or SESB_RS21605

6. Dihydrofolate Reductase, EC 1.5.1.3
   7,8-Dihydrofolate + H+ + NADPH <-> NADP+ + 5,6,7,8-Tetrahydrofolate  (cytosol)
   Genes: SESB_RS21605 or SESB_RS01325 or WP_000624379.1

7. 5-Formyltetrahydrofolate:L-glutamate N-formiminotransferase
   5-formyltetrahydrofolate(2-) + L-glutamate <-> H+ + N-Formyl-L-glutamate + 5,6,7,8-Tetrahydrofolate  (cytosol)
   Genes: SESB_RS22750 or WP_001285165.1

8. TetrahydrofolateL-glutamate gamma-ligase (ADP-forming), EC 6.3.2.17
   ATP + L-glutamate + 5,6,7,8-Tetrahydrofolate -> ADP + H+ + phosphate + Tetrahydrofolyl-[Glu](2)  (cytosol)
   Genes: SESB_RS12280 and SESB_RS12280

9. Glutamate formiminotransferase (EC 2.1.2.5) @ Glutamate formyltransferase
   5-Formiminotetrahydrofolate + L-glutamate <-> N-Formimidoyl-L-glutamate + H+ + 5,6,7,8-Tetrahydrofolate  (cytosol)
   Genes: WP_001285165.1 or SESB_RS22750

10. Glycine Cleavage System, EC 2.1.2.10
   Glycine + NAD+ + 5,6,7,8-Tetrahydrofolate -> CO2 + 5,10-Methylenetetrahydrofolate + NADH + Ammonium  (cytosol)
   Genes: WP_000972972.1 or (WP_001028588.1 or SESB_RS15820)

11. methylenetetrahydrofolate reductase NADPH2, EC 1.5.1.20
   5-Methyltetrahydrofolate + NADP+ <-> 2 H+ + 5,10-Methylenetetrahydrofolate + NADPH  (cytosol)
   Genes: SESB_RS13810 or WP_000007507.1

12. Methylenetetrahydrofolate Dehydrogenase (NADP), EC 1.5.1.5
   5,10-Methylenetetrahydrofolate + NADP+ <-> 5,10-Methenyltetrahydrofolate + NADPH  (cytosol)
   Genes: SESB_RS19595 and SESB_RS19595

13. aminomethyltransferase
   5-formyltetrahydrofolate(2-) + H+ <-> H2O + 5,10-Methenyltetrahydrofolate  (cytosol)
   Genes: WP_001028588.1 or SESB_RS15820

14. Methenyltetrahydrofolate Cyclohydrolase, EC 3.5.4.9
   H2O + 5,10-Methenyltetrahydrofolate <-> 10-Formyltetrahydrofolate + H+  (cytosol)
   Genes: SESB_RS19595 and SESB_RS19595

15. Folylpolyglutamate Synthetase (10Fthf), EC 6.3.2.17
   10-Formyltetrahydrofolate + ATP + 4 L-glutamate -> 10-formyltetrahydrofolate-[Glu](5) + ADP + 3 H2O + H+ + phosphate  (cytosol)
   Genes: SESB_RS12280 and SESB_RS12280

16. formyltetrahydrofolate deformylase, EC 3.5.1.10
   10-Formyltetrahydrofolate + H2O -> Formate + H+ + 5,6,7,8-Tetrahydrofolate  (cytosol)
   Genes: SESB_RS14140 or WP_001191156.1

17. rxn03005
   N2-Formyl-N1-(5-phospho-D-ribosyl)glycinamide + 2 H+ + 5,6,7,8-Tetrahydrofolate <-> N1-(5-Phospho-D-ribosyl)glycinamide + H2O + 5,10-Methenyltetrahydrofolate  (cytosol)
   Genes: SESB_RS15820 or WP_001028588.1

18. dihydropteroate synthase, EC 2.5.1.15
   2-Amino-4-hydroxy-6-hydroxymethyl-7,8-dihydropteridine diphosphate + 4-Aminobenzoate -> Dihydropteroate + Diphosphate  (cytosol)
   Genes: WP_000764709.1 or SESB_RS14955

19. alkaline phosphatase (Dihydroneopterin), EC 3.1.3.1
   7,8-dihydroneopterin 3-triphosphate(4-) + 3 H2O -> Dihydroneopterin + 2 H+ + 3 phosphate  (cytosol)

20. dihydroneopterin aldolase, EC 4.1.2.25
   Dihydroneopterin -> 2-Amino-4-hydroxy-6-hydroxymethyl-7,8-dihydropteridine + glycolaldehyde  (cytosol)
   Genes: SESB_RS15710

21. 2-amino-4-hydroxy-6-hydroxymethyldihydropteridine diphosphokinase, EC 2.7.6.3
   2-Amino-4-hydroxy-6-hydroxymethyl-7,8-dihydropteridine + ATP -> 2-Amino-4-hydroxy-6-hydroxymethyl-7,8-dihydropteridine diphosphate + AMP + H+  (cytosol)
   Genes: SESB_RS01835

22. Meso-diaminopimelate D-dehydrogenase, EC 1.4.1.16
   meso-2,6-Diaminoheptanedioate + H2O + NADP+ <-> H+ + L-2-Amino-6-oxopimelate + NADPH + Ammonium  (cytosol)
   Genes: WP_000372865.1 or WP_001519734.1

23. 5-Formethyltetrahydrofolate Cyclo-Ligase, EC 6.3.3.2
   5-formyltetrahydrofolate(2-) + ATP -> ADP + 5,10-Methenyltetrahydrofolate + phosphate  (cytosol)
   Genes: (SESB_RS06790 or WP_001528060.1) or WP_001263743.1

24. GTP 7, 8-8, 9-Dihydrolase, EC 3.5.4.16
   GTP + H2O -> Formamidopyrimidine nucleoside triphosphate  (cytosol)
   Genes: SESB_RS07850

25. Formamidopyrimidine Nucleoside Triphosphate 7, 8-8, 9-Dihydrolase, EC 3.5.4.16
   Formamidopyrimidine nucleoside triphosphate + H2O -> 2,5-Diaminopyrimidine nucleoside triphosphate + Formate + H+  (cytosol)
   Genes: SESB_RS07850

26. GTP 7, 8-8, 9-Dihydrolase, EC 3.5.4.16
   2,5-Diaminopyrimidine nucleoside triphosphate -> 2,5-Diamino-6-(5-triphosphoryl-3,4-trihydroxy-2-oxopentyl)- amino-4-oxopyrimidine  (cytosol)
   Genes: SESB_RS07850

27. 2-Amino-4-Hydroxy-6- (Erythro-1, 2, 3-Trihydroxypropyl) Dihydropteridine Triphosphate 7, 8-8, 9-Dihydrolase, EC 3.5.4.16
   7,8-dihydroneopterin 3-triphosphate(4-) + H2O -> 2,5-Diamino-6-(5-triphosphoryl-3,4-trihydroxy-2-oxopentyl)- amino-4-oxopyrimidine  (cytosol)
   Genes: SESB_RS07850